One subsystem of AGORA2 Clostridium clostridioforme 90A4, a genome-scale metabolic model of Clostridium clostridioforme 90A4, version 2.01: 6 reactions and 10 genes.

1. N-Acetyl-D-galactosaminyl-(N-acetylneuraminyl)-D-galactosyl-D-glucosylceramide Hydrolase
   N-Acetyl-D-galactosaminyl-1,4-beta-N-acetylneuraminyl-2,3-alpha-D- galactosyl-1,4-beta-D-glucosylceramide + H2O <=> N-acetylneuraminate + GA2  (cytosol)
   Genes: HMPREF1081_RS19245

2. (N-Acetylneuraminyl)-D-galactosyl-D-glucosylceramide hydrolase
   beta-D-Galactosyl-1,4-beta-D-glucosylceramide + N-acetylneuraminate <=> alpha-N-acetylneuraminosyl-(2->3)-beta-D-galactosyl-(1->4)-beta-D-glucosylceramide(1-) + H2O  (cytosol)
   Genes: HMPREF1081_RS19245

3. beta-D-Galactosyl-1,4-beta-D-glucosylceramide galactohydrolase
   beta-D-Galactosyl-1,4-beta-D-glucosylceramide + H2O <=> D-Galactose + D-glucosyl-N-acylsphingosine  (cytosol)
   Genes: HMPREF1081_RS07355 or HMPREF1081_RS25845 or HMPREF1081_RS07715 or HMPREF1081_RS15475 or WP_002584604.1 or HMPREF1081_RS05740 or HMPREF1081_RS05715 or WP_002584375.1

4. beta-D-Galactosyl-1,4-beta-D-glucosylceramide galactohydrolase
   beta-D-Galactosyl-1,4-beta-D-glucosylceramide + H2O <=> beta D-Galactose + D-glucosyl-N-acylsphingosine  (cytosol)
   Genes: HMPREF1081_RS05715 or WP_002584375.1 or HMPREF1081_RS05740 or WP_002584604.1 or HMPREF1081_RS25845 or HMPREF1081_RS07355 or HMPREF1081_RS07715 or HMPREF1081_RS15475

5. Sphingomyelin Phosphodiesterase, EC 3.1.4.12
   H2O + sphingomyelin betaine => choline phosphate(1-) + N-acylsphingosine + H+  (cytosol)
   Genes: HMPREF1081_RS00690

6. Sialidase, Cytosol (Neu2)
   N-acetylneuraminosyl-D-galactosyl-N-acetyl-D-galactosaminyl-(N-acetylneuraminosyl)-D-galactosyl-D-glucosylceramide dianion + H2O => N-acetylneuraminate + ganglioside GM1  (cytosol)
   Genes: HMPREF1081_RS19245

Subsystem: Sphingolipid metabolism